# Glycerophospholipid metabolism - Bacillus cereus E33L
KEGG pathway bcz00564
Organism: Bacillus cereus E33L (Prokaryotes > Bacteria > Bacilli > Bacillus)
The steps and any description are KEGG's general ones. This genome's genes are matched to them by orthology.
Class: Metabolism > Lipid metabolism

## Reactions
  1,2-Diacyl-sn-glycerol => Phosphatidate. ATP + 1,2-Diacyl-sn-glycerol <=> ADP + Phosphatidate (R02240, EC 2.7.1.107). Catalysed by diacylglycerol kinase (ATP): BCE33L0294.
  Phosphatidylcholine => Choline phosphate + 1,2-Diacyl-sn-glycerol. Phosphatidylcholine + H2O <=> 1,2-Diacyl-sn-glycerol + Choline phosphate (R01312, EC 3.1.4.3). Catalysed by phospholipase C: plc (BCE33L0588).
  sn-Glycerol 3-phosphate <=> Glycerone phosphate. sn-Glycerol 3-phosphate + NAD+ <=> Glycerone phosphate + NADH + H+ (R00842, EC 1.1.1.94). Catalysed by glycerol-3-phosphate dehydrogenase (NAD(P)+): gpsA (BCE33L1387).
  1-Acyl-sn-glycerol 3-phosphate => Phosphatidate. Phosphatidate + CoA <=> 1-Acyl-sn-glycerol 3-phosphate + Acyl-CoA (R02241, EC 2.3.1.51). Catalysed by 1-acyl-sn-glycerol-3-phosphate acyltransferase: BCE33L0197, plsC (BCE33L2024).
  sn-Glycerol 3-phosphate <=> Glycerone phosphate. sn-Glycerol 3-phosphate + NADP+ <=> Glycerone phosphate + NADPH + H+ (R00844, EC 1.1.1.94). Catalysed by glycerol-3-phosphate dehydrogenase (NAD(P)+): gpsA.
  sn-Glycerol 3-phosphate <=> Glycerone phosphate. sn-Glycerol 3-phosphate + FAD <=> Glycerone phosphate + FADH2 (R00848, EC 1.1.5.3). Catalysed by glycerol-3-phosphate dehydrogenase: glpD (BCE33L0939).
  sn-Glycerol 3-phosphate => 1-Acyl-sn-glycerol 3-phosphate. Acyl phosphate + sn-Glycerol 3-phosphate <=> 1-Acyl-sn-glycerol 3-phosphate + Orthophosphate (R12241, EC 2.3.1.275). Catalysed by acyl phosphate:glycerol-3-phosphate acyltransferase: BCE33L3311, pE33L466_0417.
  Phosphatidylethanolamine => Ethanolamine phosphate + 1,2-Diacyl-sn-glycerol. Phosphatidylethanolamine + H2O <=> 1,2-Diacyl-sn-glycerol + Ethanolamine phosphate (R02052, EC 3.1.4.3). Catalysed by phospholipase C: plc.
  Phosphatidylglycerol => 1,2-Diacyl-sn-glycerol + 1,2-Diacyl-sn-glycerol. Phosphatidylglycerol + H2O <=> 1,2-Diacyl-sn-glycerol + sn-Glycerol 3-phosphate (R02027, EC 3.1.4.3). Catalysed by phospholipase C: plc.

## Modules complete in this genome
  Phosphatidylethanolamine (PE) biosynthesis, PA => PS => PE (M00093)
